gapfilled_cpd00028_c0 (C-CoMP-STC/GEM-mit1002): Vitamin B6 metabolism
Organism: an organism or community that the file does not name
8 reactions and 8 genes.
The model file names no subsystems; reactions are grouped by the subsystem or pathway that their identifiers have in BiGG, VMH, KEGG or MetaCyc, so a group may be only a fragment of its pathway.

reaction | equation | compartment | EC | gene rule | PMID
rxn04070_c0: pyridoxine 5'-phosphate synthase | 1-deoxy-D-xylulose5-phosphate + 3-Amino-2-oxopropyl phosphate => 2 H2O + Phosphate + H+ + Pyridoxine phosphate | cytosol | 2.6.99.2 | 771 | -
rxn00209_c0: Pyridoxine 5-phosphate:oxygen oxidoreductase (deaminating) | O2 + Pyridoxine phosphate => Pyridoxal phosphate + H2O2 | cytosol | 1.4.3.5 | 1672 or 2621 | -
rxn01331_c0: D-erythrose 4-phosphate:NAD+ oxidoreductase | H2O + NAD + D-Erythrose4-phosphate => NADH + 2 H+ + 4-Phosphoerythronate | cytosol | 1.2.1.72 | 840 | -
rxn02939_c0: 4-phospho-D-erythronate:NAD+ 2-oxidoreductase | NAD + 4-Phosphoerythronate <=> NADH + H+ + 2-Oxo-3-hydroxy-4-phosphobutanoate | cytosol | 1.1.1.290 | 2447 | -
rxn03445_c0: O-Phospho-4-hydroxy-L-threonine:2-oxoglutarate aminotransferase | 2-Oxoglutarate + 4-(Phosphonooxy)-threonine <=> L-Glutamate + 2-Oxo-3-hydroxy-4-phosphobutanoate | cytosol | 2.6.1.52 | 2107 | -
rxn00208_c0: Pyridoxamine-5'-phosphate:oxygen oxidoreductase (deaminating) | H2O + O2 + Pyridoxamine phosphate => NH3 + Pyridoxal phosphate + H2O2 | cytosol | 1.4.3.5 | 1672 or 2621 | -
rxn03951_c0: NAD-dependent threonine 4-phosphate dehydrogenase | NAD + 4-(Phosphonooxy)-threonine <=> NADH + H+ + 2-Amino-3-oxo-4-phosphonooxybutyrate | cytosol | 1.1.1.262 | 762 | -
rxn03446_c0: O-Phospho-4-hydroxy-L-threonine phospho-lyase (adding water) | H2O + 4-(Phosphonooxy)-threonine => Phosphate + 4-Hydroxy-L-threonine | cytosol | 4.2.3.1 | 2980 | -